Geobacillus thermoglucosidasius genome-scale model (biosustain/p-thermo): 00240 - Pyrimidine metabolism
Organism: an organism or community that the file does not name
47 reactions and 49 genes.

- UDP + ATP ⇌ UTP + ADP in the cytosol. ATP:UDP phosphotransferase (EC 2.7.4.6), encoded by RTMO04294 or RTMO05248. Rhea 25098; KEGG R00156; MetaNetX MNXR101935.
- Cytidine + UTP → UDP + CMP in the cytosol. UTP:cytidine 5-phosphotransferase (EC 2.7.1.48), encoded by RTMO04933. KEGG R00516; MetaNetX MNXR105173.
- Ammonium + ATP + UTP → CTP + 3 H+ + ADP + Orthophosphate in the cytosol. UTP:ammonia ligase (ADP-forming) (EC 6.3.4.2), encoded by RTMO04823. Rhea 16597; KEGG R00571; MetaNetX MNXR96944.
- ATP + CDP ⇌ CTP + H+ + ADP in the cytosol. ATP:CDP phosphotransferase (EC 2.7.4.6), encoded by RTMO04294 or RTMO05248. Rhea 25237; KEGG R00570; MetaNetX MNXR101936.
- H2O + ATP + L-Glutamine + UTP → L-Glutamate + CTP + 3 H+ + ADP + Orthophosphate in the cytosol. UTP:L-glutamine amido-ligase (ADP-forming) (EC 6.3.4.2), encoded by RTMO04823. Rhea 26426; KEGG R00573; MetaNetX MNXR96945.
- Uridine + UTP → UDP + UMP in the cytosol. UTP:uridine 5-phosphotransferase (EC 2.7.1.48), encoded by RTMO04933. KEGG R00967; MetaNetX MNXR105177.
- ATP + UMP ⇌ UDP + ADP in the cytosol. ATP:UMP phosphotransferase (EC 2.7.4.22, 2.7.4.14), encoded by RTMO01021 or RTMO04555. Rhea 24400; KEGG R00158; MetaNetX MNXR105118.
- H2O + UMP → Uridine + H+ + Orthophosphate in the cytosol. uridine 5-monophosphate phosphohydrolase (EC 3.1.3.5), encoded by RTMO03070 or RTMO02081. Rhea 29359; KEGG R00963; MetaNetX MNXR102032.
- ATP + Uridine → ADP + UMP in the cytosol. ATP:uridine 5-phosphotransferase (EC 2.7.1.48), encoded by RTMO04933. Rhea 16825; KEGG R00964; MetaNetX MNXR105162.
- Uridine + GTP → GDP + UMP in the cytosol. GTP:uridine 5-phosphotransferase (EC 2.7.1.48), encoded by RTMO04933. Rhea 27650; KEGG R00968; MetaNetX MNXR105163.
- Uridine + ITP → IDP + UMP in the cytosol. ITP:uridine 5-phosphotransferase (EC 2.7.1.48), encoded by RTMO04933. KEGG R00970; MetaNetX MNXR105164.
- H2O + CMP → Cytidine + H+ + Orthophosphate in the cytosol. cytidine-5-monophosphate phosphohydrolase (EC 3.1.3.5, 3.1.3.91), encoded by RTMO03070 or RTMO02081. Rhea 29367; KEGG R00511; MetaNetX MNXR102034.
- ATP + Cytidine → CMP + ADP in the cytosol. ATP:cytidine 5-phosphotransferase (EC 2.7.1.48, 2.7.1.213), encoded by RTMO04933. Rhea 24674; KEGG R00513; MetaNetX MNXR97041.
- Cytidine + GTP → GDP + CMP in the cytosol. GTP:cytidine 5-phosphotransferase (EC 2.7.1.48, 2.7.1.213), encoded by RTMO04933. Rhea 28162; KEGG R00517; MetaNetX MNXR97042.
- Cytidine + ITP → CMP + IDP in the cytosol. ITP:cytidine 5-phosphotransferase (EC 2.7.1.48), encoded by RTMO04933. KEGG R00962; MetaNetX MNXR100885.
- H2O + Cytidine + H+ → Ammonium + Uridine in the cytosol. Cytidine aminohydrolase (EC 3.5.4.5), encoded by RTMO04889. Rhea 16069; KEGG R01878; MetaNetX MNXR97039.
- Cytosine + Ribose 1-phosphate ⇌ Cytidine + H+ + Orthophosphate in the cytosol. Cytidine:orthophosphate alpha-D-ribosyltransferase (EC 2.4.2.2), encoded by RTMO01096. KEGG R02296; MetaNetX MNXR103376.
- ATP + CMP ⇌ ADP + CDP in the cytosol. ATP:CMP phosphotransferase (EC 2.7.4.25, 2.7.4.14), encoded by RTMO01021. Rhea 11600; KEGG R00512; MetaNetX MNXR97047.
- thioredoxin + CDP → thioredoxin + H2O + dCDP in the cytosol. 2-Deoxycytidine diphosphate:oxidized-thioredoxin 2-oxidoreductase (EC 1.17.4.1), encoded by RTMO04031 or RTMO00041 or RTMO04034 or RTMO00039. Rhea 28038; KEGG R02024; MetaNetX MNXR104064.
- dCMP + ATP ⇌ dCDP + ADP in the cytosol. ATP:dCMP phosphotransferase (EC 2.7.4.13, 2.7.4.14, 2.7.4.25), encoded by RTMO01021. Rhea 25094; KEGG R01665; MetaNetX MNXR97053.
- ATP + dCDP ⇌ dCTP + ADP in the cytosol. ATP:dCDP phosphotransferase (EC 2.7.4.6), encoded by RTMO05248 or RTMO04294. Rhea 27678; KEGG R02326; MetaNetX MNXR101939.
- H2O + 2 ATP + HCO3- + L-Glutamine → Carbamoyl phosphate + L-Glutamate + H+ + 2 ADP + Orthophosphate in the cytosol. HCO3-:L-glutamine amido-ligase (ADP-forming, carbamate-phosphorylating) (EC 6.3.5.5), encoded by RTMO04125 or RTMO03815 or RTMO03813 or RTMO04126. Rhea 18633; KEGG R00575; MetaNetX MNXR96485.
- Carbamoyl phosphate + L-Aspartate → N-Carbamoyl-L-aspartate + 2 H+ + Orthophosphate in the cytosol. carbamoyl-phosphate:L-aspartate carbamoyltransferase (EC 2.1.3.2), encoded by RTMO04123. Rhea 20013; KEGG R01397; MetaNetX MNXR96080.
- N-Carbamoyl-L-aspartate + H+ ⇌ H2O + (S)-Dihydroorotate in the cytosol. (S)-dihydroorotate amidohydrolase (EC 3.5.2.3), encoded by RTMO04124 or RTMO01702. Rhea 24296; KEGG R01993; MetaNetX MNXR97428.
- (S)-Dihydroorotate + NAD+ → Orotate + NADH + H+ in the cytosol. dihydroorotate dehydrogenase (EC 1.3.1.14), encoded by RTMO04130 or RTMO04129. KEGG R01869.
- 5-Phospho-alpha-D-ribose 1-diphosphate + Orotate ⇌ Pyrophosphate + Orotidine + H+ in the cytosol. Orotidine-5-phosphate:diphosphate phospho-alpha-D-ribosyl-transferase (EC 2.4.2.10), encoded by RTMO04132. Rhea 10380; KEGG R01870; MetaNetX MNXR102231.
- Orotidine + H+ → CO2 + UMP in the cytosol. orotidine-5-phosphate carboxy-lyase (UMP-forming) (EC 4.1.1.23), encoded by RTMO04131. Rhea 11596; KEGG R00965; MetaNetX MNXR102190.
- thioredoxin + UDP → thioredoxin + H2O + dUDP in the cytosol. Ribonucleoside-diphosphate reductase (UDP) (EC 1.17.4.1), no gene assigned. KEGG R02018; MetaNetX MNXR104066.
- ATP + dUMP ⇌ dUDP + ADP in the cytosol. ATP:dUMP phosphotransferase (EC 2.7.4.4, 2.7.4.9), encoded by RTMO00981 or RTMO00980 or RTMO02920. Rhea 30655; KEGG R02098; MetaNetX MNXR105160.
- ATP + dUDP ⇌ dUTP + ADP in the cytosol. ATP:dUDP phosphotransferase (EC 2.7.4.6), encoded by RTMO05248 or RTMO04294. Rhea 28582; KEGG R02331; MetaNetX MNXR101938.
- H2O + 3-Ureidopropionate + H+ → Ammonium + CO2 + beta-Alanine in the cytosol. N-Carbamoyl-beta-alanine amidohydrolase (EC 3.5.1.6), encoded by RTMO01367. Rhea 11184; KEGG R00905; MetaNetX MNXR96347.
- 5-Phospho-alpha-D-ribose 1-diphosphate + Uracil → Pyrophosphate + H+ + UMP in the cytosol. UMP:diphosphate phospho-alpha-D-ribosyltransferase (EC 2.4.2.9), encoded by RTMO00190 or RTMO04595. Rhea 13017; KEGG R00966; MetaNetX MNXR105142.
- NADPH + H+ + Uracil → 5,6-Dihydrouracil + NADP+ in the cytosol. 5,6-Dihydrouracil:NADP+ oxidoreductase (EC 1.3.1.2), encoded by RTMO01370 or RTMO01509 or RTMO01368 or RTMO01510. Rhea 18093; KEGG R00978; MetaNetX MNXR97814.
- H2O + 5,6-Dihydrouracil ⇌ 3-Ureidopropionate in the cytosol. 5,6-Dihydrouracil amidohydrolase (EC 3.5.2.2), encoded by RTMO01371. Rhea 16121; KEGG R02269; MetaNetX MNXR97432.
- D-Ribose 5-phosphate + H+ + Uracil → Pseudouridine 5'-phosphate + H2O in the cytosol. uracil hydro-lyase (adding D-ribose 5-phosphate (EC 4.2.1.70), encoded by RTMO04596 or RTMO02707 or RTMO05259 or RTMO03853 or RTMO04542 or RTMO05753 or RTMO01061. Rhea 18337; KEGG R01055; MetaNetX MNXR141222.
- Thymidine + ATP → dTMP + ADP in the cytosol. ATP:thymidine 5-phosphotransferase (EC 2.7.1.21, 2.7.1.145), encoded by RTMO02346. Rhea 19129; KEGG R01567; MetaNetX MNXR104885.
- H2O + dTMP → Thymidine + H+ + Orthophosphate in the cytosol. thymidylate 5-phosphohydrolase (EC 3.1.3.35, 3.1.3.89, 3.1.3.5), encoded by RTMO03070 or RTMO02081. Rhea 11080; KEGG R01569; MetaNetX MNXR102035.
- ATP + dTMP ⇌ dTDP + ADP in the cytosol. ATP:dTMP phosphotransferase (EC 2.7.4.13, 2.7.4.12, 2.7.4.9), encoded by RTMO00981 or RTMO00980 or RTMO02920. Rhea 13517; KEGG R02094; MetaNetX MNXR97804.
- ATP + dTDP ⇌ dTTP + ADP in the cytosol. ATP:dTDP phosphotransferase (EC 2.7.4.6), encoded by RTMO04294 or RTMO05248. Rhea 27682; KEGG R02093; MetaNetX MNXR101937.
- H2O + dCMP → Deoxycytidine + H+ + Orthophosphate in the cytosol. 2-deoxycytidine 5-monophosphate phosphohydrolase (EC 3.1.3.5, 3.1.3.89), encoded by RTMO03070 or RTMO02081. Rhea 29363; KEGG R01664; MetaNetX MNXR102033.
- ATP + Deoxycytidine → dCMP + ADP in the cytosol. ATP:deoxycitidine 5-phosphotransferase (EC 2.7.1.74, 2.7.1.145), encoded by RTMO02909. Rhea 46040; KEGG R01666; MetaNetX MNXR95433.
- H2O + dCMP + H+ → Ammonium + dUMP in the cytosol. dCMP aminohydrolase (EC 3.5.4.12), encoded by RTMO12345. Rhea 22924; KEGG R01663; MetaNetX MNXR97185.
- 5,10-Methylenetetrahydrofolate + dUMP → dTMP + Dihydrofolate in the cytosol. 5,10-Methylenetetrahydrofolate:dUMP C-methyltransferase (EC 2.1.1.45), encoded by RTMO02101. Rhea 12104; KEGG R02101; MetaNetX MNXR104889.
- H2O + dUMP → Deoxyuridine + H+ + Orthophosphate in the cytosol. 2-deoxyuridine 5-monophosphate phosphohydrolase (EC 3.1.3.5, 3.1.3.89), encoded by RTMO03070 or RTMO02081. Rhea 29355; KEGG R02102; MetaNetX MNXR102028.
- ATP + Deoxyuridine → dUMP + ADP in the cytosol. ATP:deoxyuridine 5-phosphotransferase (EC 2.7.1.145, 2.7.1.21), encoded by RTMO02346. Rhea 28206; KEGG R02099; MetaNetX MNXR97817.
- Deoxyuridine + H+ + Orthophosphate ⇌ 2-Deoxy-D-ribose + Uracil in the cytosol. deoxyuridine:orthophosphate 2-deoxy-D-ribosyltransferase (EC 2.4.2.3, 2.4.2.1, 2.4.2.4, 2.4.2.2), encoded by RTMO00732 or RTMO01098. Rhea 22824; KEGG R02484; MetaNetX MNXR97818.
- H2O + Deoxycytidine + H+ → Ammonium + Deoxyuridine in the cytosol. deoxycytidine aminohydrolase (EC 3.5.4.5), encoded by RTMO04889. Rhea 13433; KEGG R02485; MetaNetX MNXR97207.